One subsystem of AGORA2 Lactobacillus plantarum IPLA88, a genome-scale metabolic model of Lactobacillus plantarum IPLA88, version 2.01: 10 reactions and 16 genes.
Reactions are grouped by the subsystem they have in other AGORA2 strains.

reaction | equation | compartment | EC | gene rule | PMID
Alanine Racemase | L-alanine <-> D-alanine | cytoplasm | 5.1.1.1 | 1328309.5.1955.peg | -
D-alanine--D-alanine ligase (EC 6.3.2.4) | 2 D-alanine + ATP -> ADP + D-Alanyl-D-alanine + H+ + phosphate | cytoplasm | 6.3.2.4 | - | -
N-Acetyl-L-Aspartate Amidohydrolase | N-acetyl-L-aspartate(2-) + H2O -> Acetate + L-aspartate | cytoplasm | 3.5.1.15 | L103_RS06585 | -
Argininosuccinate Synthase | L-aspartate + ATP + L-citrulline -> AMP + N(omega)-(L-Arginino)succinate + H+ + Diphosphate | cytoplasm | 6.3.4.5 | 1328309.5.470_23.peg | -
Argininosuccinate Lyase | N(omega)-(L-Arginino)succinate <-> L-arginine + Fumarate | cytoplasm | 4.3.2.1 | 1328309.5.2773_25.peg or 1328309.5.471_26.peg | -
Asparagine Synthase (Glutamine-Hydrolysing) | L-aspartate + ATP + L-glutamine + H2O -> AMP + L-asparagine + L-glutamate + H+ + Diphosphate | cytoplasm | 6.3.5.4 | 1328309.5.209_11.peg or 1328309.5.2868_11.peg | -
L-Asparagine Amidohydrolase / Cyanoamino Acid Metabolism / Nitrogen Metabolism Ec:3.5.1.1 Ec:3.5.1.38 | L-asparagine + H2O -> L-aspartate + Ammonium | cytoplasm | 3.5.1.38 | 1328309.5.2154_15.peg | -
asparagine synthetase | L-aspartate + ATP + Ammonium -> AMP + L-asparagine + H+ + Diphosphate | cytoplasm | 6.3.1.1 | 1328309.5.189.peg | -
L-aspartase | L-aspartate -> Fumarate + Ammonium | cytoplasm | 4.3.1.1 | L103_RS02530 or WP_015380790.1 | -
Aspartate Transaminase | 2-Oxoglutarate + L-aspartate <-> L-glutamate + Oxaloacetate | cytoplasm | 2.6.1.1 | 1328309.5.1513.peg or 1328309.5.1515.peg or 1328309.5.1737.peg or 1328309.5.1862.peg or 1328309.5.2435.peg | -

Subsystem: Alanine and aspartate metabolism